Salmonella_SEED_model (hariszaf/Salmonella-infantis-GEM): Naphthalene degradation
Organism: an organism or community that the file does not name
7 reactions and 4 genes.
The model file names no subsystems; reactions are grouped by the subsystem or pathway that their identifiers have in BiGG, VMH, KEGG or MetaCyc, so a group may be only a fragment of its pathway.

1. rxn04723, EC 1.2.1.-
   H2O + NAD + 3-Methylsalicylaldehyde ⇌ NADH + 2 H+ + 3-Methylsalicylate  (cytosol_0)
   Genes: fig|6666666.963724.peg.995

2. 2 naphthylmethanol NAD plus oxidoreductase, EC 1.1.1.1
   NAD + (2-Naphthyl)methanol ⇌ NADH + H+ + 2-Naphthaldehyde  (cytosol_0)
   Genes: fig|6666666.963724.peg.4147 or fig|6666666.963724.peg.2591 or fig|6666666.963724.peg.4372

3. rxn04737, EC 1.2.1.-
   H2O + NAD + 2-Naphthaldehyde ⇌ NADH + 2 H+ + 2-Naphthoic acid  (cytosol_0)
   Genes: fig|6666666.963724.peg.995

4. salicylaldehyde:NAD+ oxidoreductase, EC 1.2.1.-, 1.2.1.65
   H2O + NAD + Salicylaldehyde ⇌ NADH + 2 H+ + SALC  (cytosol_0)
   Genes: fig|6666666.963724.peg.995

5. 1 hydroxymethylnaphthalene NAD plus oxidoreductase, EC 1.1.1.1
   NAD + 1-Naphthalenemethanol ⇌ NADH + H+ + 1-Naphthaldehyde  (cytosol_0)
   Genes: fig|6666666.963724.peg.4147 or fig|6666666.963724.peg.2591 or fig|6666666.963724.peg.4372

6. rxn04727, EC 1.2.1.-
   H2O + NAD + 1-Naphthaldehyde ⇌ NADH + 2 H+ + 1-Naphthoic acid  (cytosol_0)
   Genes: fig|6666666.963724.peg.995

7. rxn04744, EC 1.2.1.-
   H2O + NAD + 4-Hydroxymethylsalicylaldehyde ⇌ NADH + 2 H+ + 4-Hydroxymethylsalicylate  (cytosol_0)
   Genes: fig|6666666.963724.peg.995

Genes: fig|6666666.963724.peg.995, fig|6666666.963724.peg.4147, fig|6666666.963724.peg.2591, fig|6666666.963724.peg.4372